One subsystem of modelKMX_Humantransferin (edkerk/pcSecYeastSpecies), a genome-scale metabolic model of an organism or community that the file does not name: 21470 reactions and 269 genes (part 80 of 97).
The model file names no subsystems; reactions are grouped by the subsystem or pathway that their identifiers have in BiGG, VMH, KEGG or MetaCyc, so a group may be only a fragment of its pathway.

16803. symport: H+, L-tryptophan [e]=>[c]
   H+ [extracellular] + L-tryptophan [extracellular] -> H+ [cytoplasm] + L-tryptophan [cytoplasm]
   Genes: KLMA_30017

16804. antiport: H+ vs L-tryptophan [e]<=>[c]
   L-tryptophan [cytoplasm] + H+ [extracellular] -> H+ [cytoplasm] + L-tryptophan [extracellular]
   Genes: KLMA_40084

16805. symport: H+, L-tryptophan [e]=>[c]
   H+ [extracellular] + L-tryptophan [extracellular] -> H+ [cytoplasm] + L-tryptophan [cytoplasm]
   Genes: KLMA_60221

16806. antiport: H+ vs L-tryptophan [e]<=>[c]
   L-tryptophan [cytoplasm] + H+ [extracellular] -> H+ [cytoplasm] + L-tryptophan [extracellular]
   Genes: KLMA_50139

16807. symport: H+, L-tryptophan [e]=>[c]
   H+ [extracellular] + L-tryptophan [extracellular] -> H+ [cytoplasm] + L-tryptophan [cytoplasm]
   Genes: KLMA_50232

16808. antiport: H+ vs L-tryptophan [e]<=>[c]
   L-tryptophan [cytoplasm] + H+ [extracellular] -> H+ [cytoplasm] + L-tryptophan [extracellular]
   Genes: KLMA_40123

16809. symport: H+, L-tryptophan [e]=>[c]
   H+ [extracellular] + L-tryptophan [extracellular] -> H+ [cytoplasm] + L-tryptophan [cytoplasm]
   Genes: KLMA_30352

16810. antiport: H+ vs L-tryptophan [e]<=>[c]
   L-tryptophan [cytoplasm] + H+ [extracellular] -> H+ [cytoplasm] + L-tryptophan [extracellular]
   Genes: KLMA_60074

16811. symport: H+, L-tryptophan [e]=>[c]
   H+ [extracellular] + L-tryptophan [extracellular] -> H+ [cytoplasm] + L-tryptophan [cytoplasm]
   Genes: KLMA_50507

16812. antiport: H+ vs L-tryptophan [e]<=>[c]
   L-tryptophan [cytoplasm] + H+ [extracellular] -> H+ [cytoplasm] + L-tryptophan [extracellular]
   Genes: KLMA_10789

16813. symport: H+, L-tryptophan [e]=>[c]
   H+ [extracellular] + L-tryptophan [extracellular] -> H+ [cytoplasm] + L-tryptophan [cytoplasm]
   Genes: KLMA_10532

16814. antiport: H+ vs L-tryptophan [e]<=>[c]
   L-tryptophan [cytoplasm] + H+ [extracellular] -> H+ [cytoplasm] + L-tryptophan [extracellular]
   Genes: KLMA_10394

16815. symport: H+, L-tryptophan [e]=>[c]
   H+ [extracellular] + L-tryptophan [extracellular] -> H+ [cytoplasm] + L-tryptophan [cytoplasm]
   Genes: KLMA_10386

16816. antiport: H+ vs L-tryptophan [e]<=>[c]
   L-tryptophan [cytoplasm] + H+ [extracellular] -> H+ [cytoplasm] + L-tryptophan [extracellular]
   Genes: KLMA_10071

16817. symport: H+, L-tryptophan [e]=>[c]
   H+ [extracellular] + L-tryptophan [extracellular] -> H+ [cytoplasm] + L-tryptophan [cytoplasm]
   Genes: KLMA_70384

16818. antiport: H+ vs L-tryptophan [e]<=>[c]
   L-tryptophan [cytoplasm] + H+ [extracellular] -> H+ [cytoplasm] + L-tryptophan [extracellular]
   Genes: KLMA_80054

16819. symport: H+, L-tryptophan [e]=>[c]
   H+ [extracellular] + L-tryptophan [extracellular] -> H+ [cytoplasm] + L-tryptophan [cytoplasm]
   Genes: KLMA_20681

16820. antiport: H+ vs L-tryptophan [e]<=>[c]
   L-tryptophan [cytoplasm] + H+ [extracellular] -> H+ [cytoplasm] + L-tryptophan [extracellular]
   Genes: KLMA_80071

16821. symport: H+, L-tryptophan [e]=>[c]
   H+ [extracellular] + L-tryptophan [extracellular] -> H+ [cytoplasm] + L-tryptophan [cytoplasm]
   Genes: KLMA_80006

16822. antiport: H+ vs L-tryptophan [e]<=>[c]
   L-tryptophan [cytoplasm] + H+ [extracellular] -> H+ [cytoplasm] + L-tryptophan [extracellular]
   Genes: KLMA_10009

16823. symport: H+, L-tryptophan [e]=>[c]
   H+ [extracellular] + L-tryptophan [extracellular] -> H+ [cytoplasm] + L-tryptophan [cytoplasm]
   Genes: KLMA_80007

16824. symport: H+, L-tryptophan [e]=>[c]
   H+ [extracellular] + L-tryptophan [extracellular] -> H+ [cytoplasm] + L-tryptophan [cytoplasm]
   Genes: KLMA_60557

16825. symport: H+, L-tryptophan [e]=>[c]
   H+ [extracellular] + L-tryptophan [extracellular] -> H+ [cytoplasm] + L-tryptophan [cytoplasm]
   Genes: KLMA_10102

16826. symport: H+, L-tryptophan [e]=>[c]
   H+ [extracellular] + L-tryptophan [extracellular] -> H+ [cytoplasm] + L-tryptophan [cytoplasm]
   Genes: KLMA_70424

16827. symport: H+, L-tryptophan [e]=>[c]
   H+ [extracellular] + L-tryptophan [extracellular] -> H+ [cytoplasm] + L-tryptophan [cytoplasm]
   Genes: KLMA_80233

16828. symport: H+, L-tryptophan [e]=>[c]
   H+ [extracellular] + L-tryptophan [extracellular] -> H+ [cytoplasm] + L-tryptophan [cytoplasm]
   Genes: KLMA_70152

16829. symport: H+, L-tryptophan [e]=>[c]
   H+ [extracellular] + L-tryptophan [extracellular] -> H+ [cytoplasm] + L-tryptophan [cytoplasm]
   Genes: KLMA_80122

16830. symport: H+, L-tryptophan [e]=>[c]
   H+ [extracellular] + L-tryptophan [extracellular] -> H+ [cytoplasm] + L-tryptophan [cytoplasm]
   Genes: KLMA_40123

16831. antiport: H+ vs L-tryptophan [e]<=>[c]
   H+ [cytoplasm] + L-tryptophan [extracellular] -> L-tryptophan [cytoplasm] + H+ [extracellular]
   Genes: KLMA_30001

16832. antiport: H+ vs L-tryptophan [e]<=>[c]
   H+ [cytoplasm] + L-tryptophan [extracellular] -> L-tryptophan [cytoplasm] + H+ [extracellular]
   Genes: KLMA_50001

16833. antiport: H+ vs L-tryptophan [e]<=>[c]
   H+ [cytoplasm] + L-tryptophan [extracellular] -> L-tryptophan [cytoplasm] + H+ [extracellular]
   Genes: KLMA_60558

16834. antiport: H+ vs L-tryptophan [e]<=>[c]
   H+ [cytoplasm] + L-tryptophan [extracellular] -> L-tryptophan [cytoplasm] + H+ [extracellular]
   Genes: KLMA_70001

16835. antiport: H+ vs L-tryptophan [e]<=>[c]
   H+ [cytoplasm] + L-tryptophan [extracellular] -> L-tryptophan [cytoplasm] + H+ [extracellular]
   Genes: KLMA_20366

16836. antiport: H+ vs L-tryptophan [e]<=>[c]
   H+ [cytoplasm] + L-tryptophan [extracellular] -> L-tryptophan [cytoplasm] + H+ [extracellular]
   Genes: KLMA_30073

16837. antiport: H+ vs L-tryptophan [e]<=>[c]
   H+ [cytoplasm] + L-tryptophan [extracellular] -> L-tryptophan [cytoplasm] + H+ [extracellular]
   Genes: KLMA_80416

16838. antiport: H+ vs L-tryptophan [e]<=>[c]
   H+ [cytoplasm] + L-tryptophan [extracellular] -> L-tryptophan [cytoplasm] + H+ [extracellular]
   Genes: KLMA_50233

16839. antiport: H+ vs L-tryptophan [e]<=>[c]
   H+ [cytoplasm] + L-tryptophan [extracellular] -> L-tryptophan [cytoplasm] + H+ [extracellular]
   Genes: KLMA_50232

16840. antiport: H+ vs L-tryptophan [e]<=>[c]
   H+ [cytoplasm] + L-tryptophan [extracellular] -> L-tryptophan [cytoplasm] + H+ [extracellular]
   Genes: KLMA_10532

16841. antiport: H+ vs L-tryptophan [e]<=>[c]
   H+ [cytoplasm] + L-tryptophan [extracellular] -> L-tryptophan [cytoplasm] + H+ [extracellular]
   Genes: KLMA_80174

16842. antiport: H+ vs L-tryptophan [e]<=>[c]
   H+ [cytoplasm] + L-tryptophan [extracellular] -> L-tryptophan [cytoplasm] + H+ [extracellular]
   Genes: KLMA_40096

16843. antiport: H+ vs L-tryptophan [e]<=>[c]
   H+ [cytoplasm] + L-tryptophan [extracellular] -> L-tryptophan [cytoplasm] + H+ [extracellular]
   Genes: KLMA_20544

16844. antiport: H+ vs L-tryptophan [e]<=>[c]
   H+ [cytoplasm] + L-tryptophan [extracellular] -> L-tryptophan [cytoplasm] + H+ [extracellular]
   Genes: KLMA_20151

16845. antiport: H+ vs L-tryptophan [e]<=>[c]
   H+ [cytoplasm] + L-tryptophan [extracellular] -> L-tryptophan [cytoplasm] + H+ [extracellular]
   Genes: KLMA_40084

16846. antiport: H+ vs L-tryptophan [e]<=>[c]
   H+ [cytoplasm] + L-tryptophan [extracellular] -> L-tryptophan [cytoplasm] + H+ [extracellular]
   Genes: KLMA_50139

16847. antiport: H+ vs L-tryptophan [e]<=>[c]
   H+ [cytoplasm] + L-tryptophan [extracellular] -> L-tryptophan [cytoplasm] + H+ [extracellular]
   Genes: KLMA_40123

16848. antiport: H+ vs L-tryptophan [e]<=>[c]
   H+ [cytoplasm] + L-tryptophan [extracellular] -> L-tryptophan [cytoplasm] + H+ [extracellular]
   Genes: KLMA_60074

16849. antiport: H+ vs L-tryptophan [e]<=>[c]
   H+ [cytoplasm] + L-tryptophan [extracellular] -> L-tryptophan [cytoplasm] + H+ [extracellular]
   Genes: KLMA_10789

16850. antiport: H+ vs L-tryptophan [e]<=>[c]
   H+ [cytoplasm] + L-tryptophan [extracellular] -> L-tryptophan [cytoplasm] + H+ [extracellular]
   Genes: KLMA_10394

16851. antiport: H+ vs L-tryptophan [e]<=>[c]
   H+ [cytoplasm] + L-tryptophan [extracellular] -> L-tryptophan [cytoplasm] + H+ [extracellular]
   Genes: KLMA_10071

16852. antiport: H+ vs L-tryptophan [e]<=>[c]
   H+ [cytoplasm] + L-tryptophan [extracellular] -> L-tryptophan [cytoplasm] + H+ [extracellular]
   Genes: KLMA_80054

16853. antiport: H+ vs L-tryptophan [e]<=>[c]
   H+ [cytoplasm] + L-tryptophan [extracellular] -> L-tryptophan [cytoplasm] + H+ [extracellular]
   Genes: KLMA_80071

16854. antiport: H+ vs L-tryptophan [e]<=>[c]
   H+ [cytoplasm] + L-tryptophan [extracellular] -> L-tryptophan [cytoplasm] + H+ [extracellular]
   Genes: KLMA_10009

16855. active diffusion: L-tyrosine [c]=>[e]
   ATP [cytoplasm] + H2O [cytoplasm] + L-tyrosine [cytoplasm] -> H+ [cytoplasm] + ADP [cytoplasm] + phosphate [cytoplasm] + L-tyrosine [extracellular]
   Genes: KLMA_20471

16856. active diffusion: L-tyrosine [e]=>[c]
   ATP [cytoplasm] + H2O [cytoplasm] + L-tyrosine [extracellular] -> H+ [cytoplasm] + ADP [cytoplasm] + phosphate [cytoplasm] + L-tyrosine [cytoplasm]
   Genes: KLMA_10655

16857. active diffusion: L-tyrosine [c]=>[e]
   ATP [cytoplasm] + H2O [cytoplasm] + L-tyrosine [cytoplasm] -> H+ [cytoplasm] + ADP [cytoplasm] + phosphate [cytoplasm] + L-tyrosine [extracellular]
   Genes: KLMA_10655

16858. active diffusion: L-tyrosine [e]=>[c]
   ATP [cytoplasm] + H2O [cytoplasm] + L-tyrosine [extracellular] -> H+ [cytoplasm] + ADP [cytoplasm] + phosphate [cytoplasm] + L-tyrosine [cytoplasm]
   Genes: KLMA_40244

16859. active diffusion: L-tyrosine [c]=>[e]
   ATP [cytoplasm] + H2O [cytoplasm] + L-tyrosine [cytoplasm] -> H+ [cytoplasm] + ADP [cytoplasm] + phosphate [cytoplasm] + L-tyrosine [extracellular]
   Genes: KLMA_40244

16860. active diffusion: L-tyrosine [e]=>[c]
   ATP [cytoplasm] + H2O [cytoplasm] + L-tyrosine [extracellular] -> H+ [cytoplasm] + ADP [cytoplasm] + phosphate [cytoplasm] + L-tyrosine [cytoplasm]
   Genes: KLMA_40245

16861. active diffusion: L-tyrosine [c]=>[e]
   ATP [cytoplasm] + H2O [cytoplasm] + L-tyrosine [cytoplasm] -> H+ [cytoplasm] + ADP [cytoplasm] + phosphate [cytoplasm] + L-tyrosine [extracellular]
   Genes: KLMA_40245

16862. active diffusion: L-tyrosine [e]=>[c]
   ATP [cytoplasm] + H2O [cytoplasm] + L-tyrosine [extracellular] -> H+ [cytoplasm] + ADP [cytoplasm] + phosphate [cytoplasm] + L-tyrosine [cytoplasm]
   Genes: KLMA_10653

16863. active diffusion: L-tyrosine [c]=>[e]
   ATP [cytoplasm] + H2O [cytoplasm] + L-tyrosine [cytoplasm] -> H+ [cytoplasm] + ADP [cytoplasm] + phosphate [cytoplasm] + L-tyrosine [extracellular]
   Genes: KLMA_10653

16864. symport: H+, L-tyrosine [e]=>[c]
   H+ [extracellular] + L-tyrosine [extracellular] -> H+ [cytoplasm] + L-tyrosine [cytoplasm]
   Genes: KLMA_50040

16865. antiport: H+ vs L-tyrosine [e]<=>[c]
   H+ [extracellular] + L-tyrosine [cytoplasm] -> H+ [cytoplasm] + L-tyrosine [extracellular]
   Genes: KLMA_30001

16866. symport: H+, L-tyrosine [e]=>[c]
   H+ [extracellular] + L-tyrosine [extracellular] -> H+ [cytoplasm] + L-tyrosine [cytoplasm]
   Genes: KLMA_10005

16867. antiport: H+ vs L-tyrosine [e]<=>[c]
   H+ [extracellular] + L-tyrosine [cytoplasm] -> H+ [cytoplasm] + L-tyrosine [extracellular]
   Genes: KLMA_50001

16868. symport: H+, L-tyrosine [e]=>[c]
   H+ [extracellular] + L-tyrosine [extracellular] -> H+ [cytoplasm] + L-tyrosine [cytoplasm]
   Genes: KLMA_20833

16869. antiport: H+ vs L-tyrosine [e]<=>[c]
   H+ [extracellular] + L-tyrosine [cytoplasm] -> H+ [cytoplasm] + L-tyrosine [extracellular]
   Genes: KLMA_60558

16870. symport: H+, L-tyrosine [e]=>[c]
   H+ [extracellular] + L-tyrosine [extracellular] -> H+ [cytoplasm] + L-tyrosine [cytoplasm]
   Genes: KLMA_50637

16871. antiport: H+ vs L-tyrosine [e]<=>[c]
   H+ [extracellular] + L-tyrosine [cytoplasm] -> H+ [cytoplasm] + L-tyrosine [extracellular]
   Genes: KLMA_70001

16872. symport: H+, L-tyrosine [e]=>[c]
   H+ [extracellular] + L-tyrosine [extracellular] -> H+ [cytoplasm] + L-tyrosine [cytoplasm]
   Genes: KLMA_10106

16873. antiport: H+ vs L-tyrosine [e]<=>[c]
   H+ [extracellular] + L-tyrosine [cytoplasm] -> H+ [cytoplasm] + L-tyrosine [extracellular]
   Genes: KLMA_20366

16874. symport: H+, L-tyrosine [e]=>[c]
   H+ [extracellular] + L-tyrosine [extracellular] -> H+ [cytoplasm] + L-tyrosine [cytoplasm]
   Genes: KLMA_60074

16875. antiport: H+ vs L-tyrosine [e]<=>[c]
   H+ [extracellular] + L-tyrosine [cytoplasm] -> H+ [cytoplasm] + L-tyrosine [extracellular]
   Genes: KLMA_30073

16876. symport: H+, L-tyrosine [e]=>[c]
   H+ [extracellular] + L-tyrosine [extracellular] -> H+ [cytoplasm] + L-tyrosine [cytoplasm]
   Genes: KLMA_10394

16877. antiport: H+ vs L-tyrosine [e]<=>[c]
   H+ [extracellular] + L-tyrosine [cytoplasm] -> H+ [cytoplasm] + L-tyrosine [extracellular]
   Genes: KLMA_80416

16878. symport: H+, L-tyrosine [e]=>[c]
   H+ [extracellular] + L-tyrosine [extracellular] -> H+ [cytoplasm] + L-tyrosine [cytoplasm]
   Genes: KLMA_10071

16879. antiport: H+ vs L-tyrosine [e]<=>[c]
   H+ [extracellular] + L-tyrosine [cytoplasm] -> H+ [cytoplasm] + L-tyrosine [extracellular]
   Genes: KLMA_50233

16880. symport: H+, L-tyrosine [e]=>[c]
   H+ [extracellular] + L-tyrosine [extracellular] -> H+ [cytoplasm] + L-tyrosine [cytoplasm]
   Genes: KLMA_80054

16881. antiport: H+ vs L-tyrosine [e]<=>[c]
   H+ [extracellular] + L-tyrosine [cytoplasm] -> H+ [cytoplasm] + L-tyrosine [extracellular]
   Genes: KLMA_50232

16882. symport: H+, L-tyrosine [e]=>[c]
   H+ [extracellular] + L-tyrosine [extracellular] -> H+ [cytoplasm] + L-tyrosine [cytoplasm]
   Genes: KLMA_30509

16883. antiport: H+ vs L-tyrosine [e]<=>[c]
   H+ [extracellular] + L-tyrosine [cytoplasm] -> H+ [cytoplasm] + L-tyrosine [extracellular]
   Genes: KLMA_10532

16884. symport: H+, L-tyrosine [e]=>[c]
   H+ [extracellular] + L-tyrosine [extracellular] -> H+ [cytoplasm] + L-tyrosine [cytoplasm]
   Genes: KLMA_10107

16885. antiport: H+ vs L-tyrosine [e]<=>[c]
   H+ [extracellular] + L-tyrosine [cytoplasm] -> H+ [cytoplasm] + L-tyrosine [extracellular]
   Genes: KLMA_80174

16886. symport: H+, L-tyrosine [e]=>[c]
   H+ [extracellular] + L-tyrosine [extracellular] -> H+ [cytoplasm] + L-tyrosine [cytoplasm]
   Genes: KLMA_70214

16887. antiport: H+ vs L-tyrosine [e]<=>[c]
   H+ [extracellular] + L-tyrosine [cytoplasm] -> H+ [cytoplasm] + L-tyrosine [extracellular]
   Genes: KLMA_40096

16888. symport: H+, L-tyrosine [e]=>[c]
   H+ [extracellular] + L-tyrosine [extracellular] -> H+ [cytoplasm] + L-tyrosine [cytoplasm]
   Genes: KLMA_30073

16889. antiport: H+ vs L-tyrosine [e]<=>[c]
   H+ [extracellular] + L-tyrosine [cytoplasm] -> H+ [cytoplasm] + L-tyrosine [extracellular]
   Genes: KLMA_20544

16890. symport: H+, L-tyrosine [e]=>[c]
   H+ [extracellular] + L-tyrosine [extracellular] -> H+ [cytoplasm] + L-tyrosine [cytoplasm]
   Genes: KLMA_80416

16891. antiport: H+ vs L-tyrosine [e]<=>[c]
   H+ [extracellular] + L-tyrosine [cytoplasm] -> H+ [cytoplasm] + L-tyrosine [extracellular]
   Genes: KLMA_20151

16892. symport: H+, L-tyrosine [e]=>[c]
   H+ [extracellular] + L-tyrosine [extracellular] -> H+ [cytoplasm] + L-tyrosine [cytoplasm]
   Genes: KLMA_30017

16893. antiport: H+ vs L-tyrosine [e]<=>[c]
   H+ [extracellular] + L-tyrosine [cytoplasm] -> H+ [cytoplasm] + L-tyrosine [extracellular]
   Genes: KLMA_40084

16894. symport: H+, L-tyrosine [e]=>[c]
   H+ [extracellular] + L-tyrosine [extracellular] -> H+ [cytoplasm] + L-tyrosine [cytoplasm]
   Genes: KLMA_60221

16895. antiport: H+ vs L-tyrosine [e]<=>[c]
   H+ [extracellular] + L-tyrosine [cytoplasm] -> H+ [cytoplasm] + L-tyrosine [extracellular]
   Genes: KLMA_50139

16896. symport: H+, L-tyrosine [e]=>[c]
   H+ [extracellular] + L-tyrosine [extracellular] -> H+ [cytoplasm] + L-tyrosine [cytoplasm]
   Genes: KLMA_50232

16897. antiport: H+ vs L-tyrosine [e]<=>[c]
   H+ [extracellular] + L-tyrosine [cytoplasm] -> H+ [cytoplasm] + L-tyrosine [extracellular]
   Genes: KLMA_40123

16898. symport: H+, L-tyrosine [e]=>[c]
   H+ [extracellular] + L-tyrosine [extracellular] -> H+ [cytoplasm] + L-tyrosine [cytoplasm]
   Genes: KLMA_30352

16899. antiport: H+ vs L-tyrosine [e]<=>[c]
   H+ [extracellular] + L-tyrosine [cytoplasm] -> H+ [cytoplasm] + L-tyrosine [extracellular]
   Genes: KLMA_60074

16900. symport: H+, L-tyrosine [e]=>[c]
   H+ [extracellular] + L-tyrosine [extracellular] -> H+ [cytoplasm] + L-tyrosine [cytoplasm]
   Genes: KLMA_50507

16901. antiport: H+ vs L-tyrosine [e]<=>[c]
   H+ [extracellular] + L-tyrosine [cytoplasm] -> H+ [cytoplasm] + L-tyrosine [extracellular]
   Genes: KLMA_10789

16902. symport: H+, L-tyrosine [e]=>[c]
   H+ [extracellular] + L-tyrosine [extracellular] -> H+ [cytoplasm] + L-tyrosine [cytoplasm]
   Genes: KLMA_10532

16903. antiport: H+ vs L-tyrosine [e]<=>[c]
   H+ [extracellular] + L-tyrosine [cytoplasm] -> H+ [cytoplasm] + L-tyrosine [extracellular]
   Genes: KLMA_10394

16904. symport: H+, L-tyrosine [e]=>[c]
   H+ [extracellular] + L-tyrosine [extracellular] -> H+ [cytoplasm] + L-tyrosine [cytoplasm]
   Genes: KLMA_10386

16905. antiport: H+ vs L-tyrosine [e]<=>[c]
   H+ [extracellular] + L-tyrosine [cytoplasm] -> H+ [cytoplasm] + L-tyrosine [extracellular]
   Genes: KLMA_10071

16906. symport: H+, L-tyrosine [e]=>[c]
   H+ [extracellular] + L-tyrosine [extracellular] -> H+ [cytoplasm] + L-tyrosine [cytoplasm]
   Genes: KLMA_70384

16907. antiport: H+ vs L-tyrosine [e]<=>[c]
   H+ [extracellular] + L-tyrosine [cytoplasm] -> H+ [cytoplasm] + L-tyrosine [extracellular]
   Genes: KLMA_80054

16908. symport: H+, L-tyrosine [e]=>[c]
   H+ [extracellular] + L-tyrosine [extracellular] -> H+ [cytoplasm] + L-tyrosine [cytoplasm]
   Genes: KLMA_20681

16909. antiport: H+ vs L-tyrosine [e]<=>[c]
   H+ [extracellular] + L-tyrosine [cytoplasm] -> H+ [cytoplasm] + L-tyrosine [extracellular]
   Genes: KLMA_80071

16910. symport: H+, L-tyrosine [e]=>[c]
   H+ [extracellular] + L-tyrosine [extracellular] -> H+ [cytoplasm] + L-tyrosine [cytoplasm]
   Genes: KLMA_80006

16911. antiport: H+ vs L-tyrosine [e]<=>[c]
   H+ [extracellular] + L-tyrosine [cytoplasm] -> H+ [cytoplasm] + L-tyrosine [extracellular]
   Genes: KLMA_10009

16912. symport: H+, L-tyrosine [e]=>[c]
   H+ [extracellular] + L-tyrosine [extracellular] -> H+ [cytoplasm] + L-tyrosine [cytoplasm]
   Genes: KLMA_80007

16913. diffusion: L-tyrosine [e]<=>[c]
   L-tyrosine [cytoplasm] -> L-tyrosine [extracellular]
   Genes: KLMA_30276

16914. symport: H+, L-tyrosine [e]=>[c]
   H+ [extracellular] + L-tyrosine [extracellular] -> H+ [cytoplasm] + L-tyrosine [cytoplasm]
   Genes: KLMA_60557

16915. diffusion: L-tyrosine [e]<=>[c]
   L-tyrosine [cytoplasm] -> L-tyrosine [extracellular]
   Genes: KLMA_20151

16916. symport: H+, L-tyrosine [e]=>[c]
   H+ [extracellular] + L-tyrosine [extracellular] -> H+ [cytoplasm] + L-tyrosine [cytoplasm]
   Genes: KLMA_10102

16917. diffusion: L-tyrosine [e]<=>[c]
   L-tyrosine [cytoplasm] -> L-tyrosine [extracellular]
   Genes: KLMA_40084

16918. symport: H+, L-tyrosine [e]=>[c]
   H+ [extracellular] + L-tyrosine [extracellular] -> H+ [cytoplasm] + L-tyrosine [cytoplasm]
   Genes: KLMA_70424

16919. diffusion: L-tyrosine [e]<=>[c]
   L-tyrosine [cytoplasm] -> L-tyrosine [extracellular]
   Genes: KLMA_50139

16920. symport: H+, L-tyrosine [e]=>[c]
   H+ [extracellular] + L-tyrosine [extracellular] -> H+ [cytoplasm] + L-tyrosine [cytoplasm]
   Genes: KLMA_80233

16921. diffusion: L-tyrosine [e]<=>[c]
   L-tyrosine [cytoplasm] -> L-tyrosine [extracellular]
   Genes: KLMA_10519

16922. symport: H+, L-tyrosine [e]=>[c]
   H+ [extracellular] + L-tyrosine [extracellular] -> H+ [cytoplasm] + L-tyrosine [cytoplasm]
   Genes: KLMA_70152

16923. diffusion: L-tyrosine [e]<=>[c]
   L-tyrosine [cytoplasm] -> L-tyrosine [extracellular]
   Genes: KLMA_10008

16924. symport: H+, L-tyrosine [e]=>[c]
   H+ [extracellular] + L-tyrosine [extracellular] -> H+ [cytoplasm] + L-tyrosine [cytoplasm]
   Genes: KLMA_80122

16925. diffusion: L-tyrosine [e]<=>[c]
   L-tyrosine [cytoplasm] -> L-tyrosine [extracellular]
   Genes: KLMA_10010

16926. symport: H+, L-tyrosine [e]=>[c]
   H+ [extracellular] + L-tyrosine [extracellular] -> H+ [cytoplasm] + L-tyrosine [cytoplasm]
   Genes: KLMA_40123

16927. diffusion: L-tyrosine [e]<=>[c]
   L-tyrosine [cytoplasm] -> L-tyrosine [extracellular]
   Genes: KLMA_40087

16928. antiport: H+ vs L-tyrosine [e]<=>[c]
   H+ [cytoplasm] + L-tyrosine [extracellular] -> H+ [extracellular] + L-tyrosine [cytoplasm]
   Genes: KLMA_30001

16929. diffusion: L-tyrosine [e]<=>[c]
   L-tyrosine [cytoplasm] -> L-tyrosine [extracellular]
   Genes: KLMA_40627

16930. antiport: H+ vs L-tyrosine [e]<=>[c]
   H+ [cytoplasm] + L-tyrosine [extracellular] -> H+ [extracellular] + L-tyrosine [cytoplasm]
   Genes: KLMA_50001

16931. diffusion: L-tyrosine [e]<=>[c]
   L-tyrosine [cytoplasm] -> L-tyrosine [extracellular]
   Genes: KLMA_30001

16932. antiport: H+ vs L-tyrosine [e]<=>[c]
   H+ [cytoplasm] + L-tyrosine [extracellular] -> H+ [extracellular] + L-tyrosine [cytoplasm]
   Genes: KLMA_60558

16933. diffusion: L-tyrosine [e]<=>[c]
   L-tyrosine [cytoplasm] -> L-tyrosine [extracellular]
   Genes: KLMA_50001

16934. antiport: H+ vs L-tyrosine [e]<=>[c]
   H+ [cytoplasm] + L-tyrosine [extracellular] -> H+ [extracellular] + L-tyrosine [cytoplasm]
   Genes: KLMA_70001

16935. diffusion: L-tyrosine [e]<=>[c]
   L-tyrosine [cytoplasm] -> L-tyrosine [extracellular]
   Genes: KLMA_60558

16936. antiport: H+ vs L-tyrosine [e]<=>[c]
   H+ [cytoplasm] + L-tyrosine [extracellular] -> H+ [extracellular] + L-tyrosine [cytoplasm]
   Genes: KLMA_20366

16937. diffusion: L-tyrosine [e]<=>[c]
   L-tyrosine [cytoplasm] -> L-tyrosine [extracellular]
   Genes: KLMA_70001

16938. antiport: H+ vs L-tyrosine [e]<=>[c]
   H+ [cytoplasm] + L-tyrosine [extracellular] -> H+ [extracellular] + L-tyrosine [cytoplasm]
   Genes: KLMA_30073

16939. antiport: H+ vs L-tyrosine [e]<=>[c]
   H+ [cytoplasm] + L-tyrosine [extracellular] -> H+ [extracellular] + L-tyrosine [cytoplasm]
   Genes: KLMA_80416

16940. antiport: H+ vs L-tyrosine [e]<=>[c]
   H+ [cytoplasm] + L-tyrosine [extracellular] -> H+ [extracellular] + L-tyrosine [cytoplasm]
   Genes: KLMA_50233

16941. antiport: H+ vs L-tyrosine [e]<=>[c]
   H+ [cytoplasm] + L-tyrosine [extracellular] -> H+ [extracellular] + L-tyrosine [cytoplasm]
   Genes: KLMA_50232

16942. antiport: H+ vs L-tyrosine [e]<=>[c]
   H+ [cytoplasm] + L-tyrosine [extracellular] -> H+ [extracellular] + L-tyrosine [cytoplasm]
   Genes: KLMA_10532

16943. antiport: H+ vs L-tyrosine [e]<=>[c]
   H+ [cytoplasm] + L-tyrosine [extracellular] -> H+ [extracellular] + L-tyrosine [cytoplasm]
   Genes: KLMA_80174

16944. antiport: H+ vs L-tyrosine [e]<=>[c]
   H+ [cytoplasm] + L-tyrosine [extracellular] -> H+ [extracellular] + L-tyrosine [cytoplasm]
   Genes: KLMA_40096

16945. antiport: H+ vs L-tyrosine [e]<=>[c]
   H+ [cytoplasm] + L-tyrosine [extracellular] -> H+ [extracellular] + L-tyrosine [cytoplasm]
   Genes: KLMA_20544

16946. antiport: H+ vs L-tyrosine [e]<=>[c]
   H+ [cytoplasm] + L-tyrosine [extracellular] -> H+ [extracellular] + L-tyrosine [cytoplasm]
   Genes: KLMA_20151

16947. antiport: H+ vs L-tyrosine [e]<=>[c]
   H+ [cytoplasm] + L-tyrosine [extracellular] -> H+ [extracellular] + L-tyrosine [cytoplasm]
   Genes: KLMA_40084

16948. antiport: H+ vs L-tyrosine [e]<=>[c]
   H+ [cytoplasm] + L-tyrosine [extracellular] -> H+ [extracellular] + L-tyrosine [cytoplasm]
   Genes: KLMA_50139

16949. antiport: H+ vs L-tyrosine [e]<=>[c]
   H+ [cytoplasm] + L-tyrosine [extracellular] -> H+ [extracellular] + L-tyrosine [cytoplasm]
   Genes: KLMA_40123

16950. antiport: H+ vs L-tyrosine [e]<=>[c]
   H+ [cytoplasm] + L-tyrosine [extracellular] -> H+ [extracellular] + L-tyrosine [cytoplasm]
   Genes: KLMA_60074

16951. antiport: H+ vs L-tyrosine [e]<=>[c]
   H+ [cytoplasm] + L-tyrosine [extracellular] -> H+ [extracellular] + L-tyrosine [cytoplasm]
   Genes: KLMA_10789

16952. antiport: H+ vs L-tyrosine [e]<=>[c]
   H+ [cytoplasm] + L-tyrosine [extracellular] -> H+ [extracellular] + L-tyrosine [cytoplasm]
   Genes: KLMA_10394

16953. antiport: H+ vs L-tyrosine [e]<=>[c]
   H+ [cytoplasm] + L-tyrosine [extracellular] -> H+ [extracellular] + L-tyrosine [cytoplasm]
   Genes: KLMA_10071

16954. antiport: H+ vs L-tyrosine [e]<=>[c]
   H+ [cytoplasm] + L-tyrosine [extracellular] -> H+ [extracellular] + L-tyrosine [cytoplasm]
   Genes: KLMA_80054

16955. antiport: H+ vs L-tyrosine [e]<=>[c]
   H+ [cytoplasm] + L-tyrosine [extracellular] -> H+ [extracellular] + L-tyrosine [cytoplasm]
   Genes: KLMA_80071

16956. antiport: H+ vs L-tyrosine [e]<=>[c]
   H+ [cytoplasm] + L-tyrosine [extracellular] -> H+ [extracellular] + L-tyrosine [cytoplasm]
   Genes: KLMA_10009

16957. diffusion: L-tyrosine [e]<=>[c]
   L-tyrosine [extracellular] -> L-tyrosine [cytoplasm]
   Genes: KLMA_30276

16958. diffusion: L-tyrosine [e]<=>[c]
   L-tyrosine [extracellular] -> L-tyrosine [cytoplasm]
   Genes: KLMA_20151

16959. diffusion: L-tyrosine [e]<=>[c]
   L-tyrosine [extracellular] -> L-tyrosine [cytoplasm]
   Genes: KLMA_40084

16960. diffusion: L-tyrosine [e]<=>[c]
   L-tyrosine [extracellular] -> L-tyrosine [cytoplasm]
   Genes: KLMA_50139

16961. diffusion: L-tyrosine [e]<=>[c]
   L-tyrosine [extracellular] -> L-tyrosine [cytoplasm]
   Genes: KLMA_10519

16962. diffusion: L-tyrosine [e]<=>[c]
   L-tyrosine [extracellular] -> L-tyrosine [cytoplasm]
   Genes: KLMA_10008

16963. diffusion: L-tyrosine [e]<=>[c]
   L-tyrosine [extracellular] -> L-tyrosine [cytoplasm]
   Genes: KLMA_10010

16964. diffusion: L-tyrosine [e]<=>[c]
   L-tyrosine [extracellular] -> L-tyrosine [cytoplasm]
   Genes: KLMA_40087

16965. diffusion: L-tyrosine [e]<=>[c]
   L-tyrosine [extracellular] -> L-tyrosine [cytoplasm]
   Genes: KLMA_40627

16966. diffusion: L-tyrosine [e]<=>[c]
   L-tyrosine [extracellular] -> L-tyrosine [cytoplasm]
   Genes: KLMA_30001

16967. diffusion: L-tyrosine [e]<=>[c]
   L-tyrosine [extracellular] -> L-tyrosine [cytoplasm]
   Genes: KLMA_50001

16968. diffusion: L-tyrosine [e]<=>[c]
   L-tyrosine [extracellular] -> L-tyrosine [cytoplasm]
   Genes: KLMA_60558

16969. diffusion: L-tyrosine [e]<=>[c]
   L-tyrosine [extracellular] -> L-tyrosine [cytoplasm]
   Genes: KLMA_70001

16970. active diffusion: L-valine [c]=>[e]
   ATP [cytoplasm] + H2O [cytoplasm] + L-valine [cytoplasm] -> H+ [cytoplasm] + ADP [cytoplasm] + phosphate [cytoplasm] + L-valine [extracellular]
   Genes: KLMA_20471

16971. active diffusion: L-valine [e]=>[c]
   ATP [cytoplasm] + H2O [cytoplasm] + L-valine [extracellular] -> H+ [cytoplasm] + ADP [cytoplasm] + phosphate [cytoplasm] + L-valine [cytoplasm]
   Genes: KLMA_10655

16972. active diffusion: L-valine [c]=>[e]
   ATP [cytoplasm] + H2O [cytoplasm] + L-valine [cytoplasm] -> H+ [cytoplasm] + ADP [cytoplasm] + phosphate [cytoplasm] + L-valine [extracellular]
   Genes: KLMA_10655

16973. active diffusion: L-valine [e]=>[c]
   ATP [cytoplasm] + H2O [cytoplasm] + L-valine [extracellular] -> H+ [cytoplasm] + ADP [cytoplasm] + phosphate [cytoplasm] + L-valine [cytoplasm]
   Genes: KLMA_40244

16974. active diffusion: L-valine [c]=>[e]
   ATP [cytoplasm] + H2O [cytoplasm] + L-valine [cytoplasm] -> H+ [cytoplasm] + ADP [cytoplasm] + phosphate [cytoplasm] + L-valine [extracellular]
   Genes: KLMA_40244

16975. active diffusion: L-valine [e]=>[c]
   ATP [cytoplasm] + H2O [cytoplasm] + L-valine [extracellular] -> H+ [cytoplasm] + ADP [cytoplasm] + phosphate [cytoplasm] + L-valine [cytoplasm]
   Genes: KLMA_40245

16976. active diffusion: L-valine [c]=>[e]
   ATP [cytoplasm] + H2O [cytoplasm] + L-valine [cytoplasm] -> H+ [cytoplasm] + ADP [cytoplasm] + phosphate [cytoplasm] + L-valine [extracellular]
   Genes: KLMA_40245

16977. active diffusion: L-valine [e]=>[c]
   ATP [cytoplasm] + H2O [cytoplasm] + L-valine [extracellular] -> H+ [cytoplasm] + ADP [cytoplasm] + phosphate [cytoplasm] + L-valine [cytoplasm]
   Genes: KLMA_10653

16978. active diffusion: L-valine [c]=>[e]
   ATP [cytoplasm] + H2O [cytoplasm] + L-valine [cytoplasm] -> H+ [cytoplasm] + ADP [cytoplasm] + phosphate [cytoplasm] + L-valine [extracellular]
   Genes: KLMA_10653

16979. symport: H+, L-valine [e]=>[c]
   H+ [extracellular] + L-valine [extracellular] -> H+ [cytoplasm] + L-valine [cytoplasm]
   Genes: KLMA_50040

16980. antiport: H+ vs L-valine [e]<=>[c]
   L-valine [cytoplasm] + H+ [extracellular] -> H+ [cytoplasm] + L-valine [extracellular]
   Genes: KLMA_30001

16981. symport: H+, L-valine [e]=>[c]
   H+ [extracellular] + L-valine [extracellular] -> H+ [cytoplasm] + L-valine [cytoplasm]
   Genes: KLMA_20833

16982. antiport: H+ vs L-valine [e]<=>[c]
   L-valine [cytoplasm] + H+ [extracellular] -> H+ [cytoplasm] + L-valine [extracellular]
   Genes: KLMA_50001

16983. symport: H+, L-valine [e]=>[c]
   H+ [extracellular] + L-valine [extracellular] -> H+ [cytoplasm] + L-valine [cytoplasm]
   Genes: KLMA_50637

16984. antiport: H+ vs L-valine [e]<=>[c]
   L-valine [cytoplasm] + H+ [extracellular] -> H+ [cytoplasm] + L-valine [extracellular]
   Genes: KLMA_60558

16985. symport: H+, L-valine [e]=>[c]
   H+ [extracellular] + L-valine [extracellular] -> H+ [cytoplasm] + L-valine [cytoplasm]
   Genes: KLMA_10106

16986. antiport: H+ vs L-valine [e]<=>[c]
   L-valine [cytoplasm] + H+ [extracellular] -> H+ [cytoplasm] + L-valine [extracellular]
   Genes: KLMA_70001

16987. symport: H+, L-valine [e]=>[c]
   H+ [extracellular] + L-valine [extracellular] -> H+ [cytoplasm] + L-valine [cytoplasm]
   Genes: KLMA_60074

16988. antiport: H+ vs L-valine [e]<=>[c]
   L-valine [cytoplasm] + H+ [extracellular] -> H+ [cytoplasm] + L-valine [extracellular]
   Genes: KLMA_20366

16989. symport: H+, L-valine [e]=>[c]
   H+ [extracellular] + L-valine [extracellular] -> H+ [cytoplasm] + L-valine [cytoplasm]
   Genes: KLMA_10394

16990. antiport: H+ vs L-valine [e]<=>[c]
   L-valine [cytoplasm] + H+ [extracellular] -> H+ [cytoplasm] + L-valine [extracellular]
   Genes: KLMA_30073

16991. symport: H+, L-valine [e]=>[c]
   H+ [extracellular] + L-valine [extracellular] -> H+ [cytoplasm] + L-valine [cytoplasm]
   Genes: KLMA_10071

16992. antiport: H+ vs L-valine [e]<=>[c]
   L-valine [cytoplasm] + H+ [extracellular] -> H+ [cytoplasm] + L-valine [extracellular]
   Genes: KLMA_50233

16993. symport: H+, L-valine [e]=>[c]
   H+ [extracellular] + L-valine [extracellular] -> H+ [cytoplasm] + L-valine [cytoplasm]
   Genes: KLMA_80054

16994. antiport: H+ vs L-valine [e]<=>[c]
   L-valine [cytoplasm] + H+ [extracellular] -> H+ [cytoplasm] + L-valine [extracellular]
   Genes: KLMA_50232

16995. symport: H+, L-valine [e]=>[c]
   H+ [extracellular] + L-valine [extracellular] -> H+ [cytoplasm] + L-valine [cytoplasm]
   Genes: KLMA_30509

16996. antiport: H+ vs L-valine [e]<=>[c]
   L-valine [cytoplasm] + H+ [extracellular] -> H+ [cytoplasm] + L-valine [extracellular]
   Genes: KLMA_10532

16997. symport: H+, L-valine [e]=>[c]
   H+ [extracellular] + L-valine [extracellular] -> H+ [cytoplasm] + L-valine [cytoplasm]
   Genes: KLMA_10107

16998. antiport: H+ vs L-valine [e]<=>[c]
   L-valine [cytoplasm] + H+ [extracellular] -> H+ [cytoplasm] + L-valine [extracellular]
   Genes: KLMA_40096

16999. symport: H+, L-valine [e]=>[c]
   H+ [extracellular] + L-valine [extracellular] -> H+ [cytoplasm] + L-valine [cytoplasm]
   Genes: KLMA_30073

17000. antiport: H+ vs L-valine [e]<=>[c]
   L-valine [cytoplasm] + H+ [extracellular] -> H+ [cytoplasm] + L-valine [extracellular]
   Genes: KLMA_80174

17001. symport: H+, L-valine [e]=>[c]
   H+ [extracellular] + L-valine [extracellular] -> H+ [cytoplasm] + L-valine [cytoplasm]
   Genes: KLMA_70214

17002. antiport: H+ vs L-valine [e]<=>[c]
   L-valine [cytoplasm] + H+ [extracellular] -> H+ [cytoplasm] + L-valine [extracellular]
   Genes: KLMA_20544

17003. symport: H+, L-valine [e]=>[c]
   H+ [extracellular] + L-valine [extracellular] -> H+ [cytoplasm] + L-valine [cytoplasm]
   Genes: KLMA_80416

17004. antiport: H+ vs L-valine [e]<=>[c]
   L-valine [cytoplasm] + H+ [extracellular] -> H+ [cytoplasm] + L-valine [extracellular]
   Genes: KLMA_20151

17005. symport: H+, L-valine [e]=>[c]
   H+ [extracellular] + L-valine [extracellular] -> H+ [cytoplasm] + L-valine [cytoplasm]
   Genes: KLMA_30017

17006. antiport: H+ vs L-valine [e]<=>[c]
   L-valine [cytoplasm] + H+ [extracellular] -> H+ [cytoplasm] + L-valine [extracellular]
   Genes: KLMA_40084

17007. symport: H+, L-valine [e]=>[c]
   H+ [extracellular] + L-valine [extracellular] -> H+ [cytoplasm] + L-valine [cytoplasm]
   Genes: KLMA_60221

17008. antiport: H+ vs L-valine [e]<=>[c]
   L-valine [cytoplasm] + H+ [extracellular] -> H+ [cytoplasm] + L-valine [extracellular]
   Genes: KLMA_50139

17009. symport: H+, L-valine [e]=>[c]
   H+ [extracellular] + L-valine [extracellular] -> H+ [cytoplasm] + L-valine [cytoplasm]
   Genes: KLMA_50232

17010. antiport: H+ vs L-valine [e]<=>[c]
   L-valine [cytoplasm] + H+ [extracellular] -> H+ [cytoplasm] + L-valine [extracellular]
   Genes: KLMA_40123

17011. symport: H+, L-valine [e]=>[c]
   H+ [extracellular] + L-valine [extracellular] -> H+ [cytoplasm] + L-valine [cytoplasm]
   Genes: KLMA_30352

17012. antiport: H+ vs L-valine [e]<=>[c]
   L-valine [cytoplasm] + H+ [extracellular] -> H+ [cytoplasm] + L-valine [extracellular]
   Genes: KLMA_60074

17013. symport: H+, L-valine [e]=>[c]
   H+ [extracellular] + L-valine [extracellular] -> H+ [cytoplasm] + L-valine [cytoplasm]
   Genes: KLMA_50507

17014. antiport: H+ vs L-valine [e]<=>[c]
   L-valine [cytoplasm] + H+ [extracellular] -> H+ [cytoplasm] + L-valine [extracellular]
   Genes: KLMA_10789

17015. symport: H+, L-valine [e]=>[c]
   H+ [extracellular] + L-valine [extracellular] -> H+ [cytoplasm] + L-valine [cytoplasm]
   Genes: KLMA_10532

17016. antiport: H+ vs L-valine [e]<=>[c]
   L-valine [cytoplasm] + H+ [extracellular] -> H+ [cytoplasm] + L-valine [extracellular]
   Genes: KLMA_10394

17017. symport: H+, L-valine [e]=>[c]
   H+ [extracellular] + L-valine [extracellular] -> H+ [cytoplasm] + L-valine [cytoplasm]
   Genes: KLMA_10386

17018. antiport: H+ vs L-valine [e]<=>[c]
   L-valine [cytoplasm] + H+ [extracellular] -> H+ [cytoplasm] + L-valine [extracellular]
   Genes: KLMA_10071

17019. symport: H+, L-valine [e]=>[c]
   H+ [extracellular] + L-valine [extracellular] -> H+ [cytoplasm] + L-valine [cytoplasm]
   Genes: KLMA_70384

17020. antiport: H+ vs L-valine [e]<=>[c]
   L-valine [cytoplasm] + H+ [extracellular] -> H+ [cytoplasm] + L-valine [extracellular]
   Genes: KLMA_80054

17021. symport: H+, L-valine [e]=>[c]
   H+ [extracellular] + L-valine [extracellular] -> H+ [cytoplasm] + L-valine [cytoplasm]
   Genes: KLMA_80006

17022. antiport: H+ vs L-valine [e]<=>[c]
   L-valine [cytoplasm] + H+ [extracellular] -> H+ [cytoplasm] + L-valine [extracellular]
   Genes: KLMA_80071

17023. symport: H+, L-valine [e]=>[c]
   H+ [extracellular] + L-valine [extracellular] -> H+ [cytoplasm] + L-valine [cytoplasm]
   Genes: KLMA_10102

17024. antiport: H+ vs L-valine [e]<=>[c]
   L-valine [cytoplasm] + H+ [extracellular] -> H+ [cytoplasm] + L-valine [extracellular]
   Genes: KLMA_10009

17025. symport: H+, L-valine [e]=>[c]
   H+ [extracellular] + L-valine [extracellular] -> H+ [cytoplasm] + L-valine [cytoplasm]
   Genes: KLMA_80007

17026. diffusion: L-valine [e]<=>[c]
   L-valine [cytoplasm] -> L-valine [extracellular]
   Genes: KLMA_10311

17027. symport: H+, L-valine [e]=>[c]
   H+ [extracellular] + L-valine [extracellular] -> H+ [cytoplasm] + L-valine [cytoplasm]
   Genes: KLMA_60557

17028. symport: H+, L-valine [e]=>[c]
   H+ [extracellular] + L-valine [extracellular] -> H+ [cytoplasm] + L-valine [cytoplasm]
   Genes: KLMA_70424

17029. symport: H+, L-valine [e]=>[c]
   H+ [extracellular] + L-valine [extracellular] -> H+ [cytoplasm] + L-valine [cytoplasm]
   Genes: KLMA_80233

17030. symport: H+, L-valine [e]=>[c]
   H+ [extracellular] + L-valine [extracellular] -> H+ [cytoplasm] + L-valine [cytoplasm]
   Genes: KLMA_70152

17031. symport: H+, L-valine [e]=>[c]
   H+ [extracellular] + L-valine [extracellular] -> H+ [cytoplasm] + L-valine [cytoplasm]
   Genes: KLMA_80122

17032. symport: H+, L-valine [e]=>[c]
   H+ [extracellular] + L-valine [extracellular] -> H+ [cytoplasm] + L-valine [cytoplasm]
   Genes: KLMA_40123

17033. symport: H+, L-valine [e]=>[c]
   H+ [extracellular] + L-valine [extracellular] -> H+ [cytoplasm] + L-valine [cytoplasm]
   Genes: KLMA_10005

17034. antiport: H+ vs L-valine [e]<=>[c]
   H+ [cytoplasm] + L-valine [extracellular] -> L-valine [cytoplasm] + H+ [extracellular]
   Genes: KLMA_30001

17035. antiport: H+ vs L-valine [e]<=>[c]
   H+ [cytoplasm] + L-valine [extracellular] -> L-valine [cytoplasm] + H+ [extracellular]
   Genes: KLMA_50001

17036. antiport: H+ vs L-valine [e]<=>[c]
   H+ [cytoplasm] + L-valine [extracellular] -> L-valine [cytoplasm] + H+ [extracellular]
   Genes: KLMA_60558

17037. antiport: H+ vs L-valine [e]<=>[c]
   H+ [cytoplasm] + L-valine [extracellular] -> L-valine [cytoplasm] + H+ [extracellular]
   Genes: KLMA_70001

17038. antiport: H+ vs L-valine [e]<=>[c]
   H+ [cytoplasm] + L-valine [extracellular] -> L-valine [cytoplasm] + H+ [extracellular]
   Genes: KLMA_20366

17039. antiport: H+ vs L-valine [e]<=>[c]
   H+ [cytoplasm] + L-valine [extracellular] -> L-valine [cytoplasm] + H+ [extracellular]
   Genes: KLMA_30073

17040. antiport: H+ vs L-valine [e]<=>[c]
   H+ [cytoplasm] + L-valine [extracellular] -> L-valine [cytoplasm] + H+ [extracellular]
   Genes: KLMA_50233

17041. antiport: H+ vs L-valine [e]<=>[c]
   H+ [cytoplasm] + L-valine [extracellular] -> L-valine [cytoplasm] + H+ [extracellular]
   Genes: KLMA_50232

17042. antiport: H+ vs L-valine [e]<=>[c]
   H+ [cytoplasm] + L-valine [extracellular] -> L-valine [cytoplasm] + H+ [extracellular]
   Genes: KLMA_10532

17043. antiport: H+ vs L-valine [e]<=>[c]
   H+ [cytoplasm] + L-valine [extracellular] -> L-valine [cytoplasm] + H+ [extracellular]
   Genes: KLMA_40096

17044. antiport: H+ vs L-valine [e]<=>[c]
   H+ [cytoplasm] + L-valine [extracellular] -> L-valine [cytoplasm] + H+ [extracellular]
   Genes: KLMA_80174

Subsystem: Transport